Model exported by TranSyT software (ecunha1996/transyt_paper): Transport (part 1 of 16)
Organism: Pseudomonas aeruginosa PAO1
3493 reactions and 406 genes.
The model file names no subsystems; reactions are grouped by the subsystem or pathway that their identifiers have in BiGG, VMH, KEGG or MetaCyc, so a group may be only a fragment of its pathway.

1. TI2020107
   mycinamicin iv [internal] + H+ [external] -> mycinamicin iv [external] + H+ [internal]
   Genes: (PA2528 and PA2527 and PA2526 and PA2525) or (oprM [PA0427] and PA2019 and PA2018) or (PA3523 and PA3522 and PA3521) or (mexD [PA4598] and mexA [PA0425]) or PA1436 or PA0158 or PA3676 or PA4375

2. TI2020106
   Mycinamicin I [internal] + H+ [external] -> Mycinamicin I [external] + H+ [internal]
   Genes: (PA2528 and PA2527 and PA2526 and PA2525) or (oprM [PA0427] and PA2019 and PA2018) or (PA3523 and PA3522 and PA3521) or (mexD [PA4598] and mexA [PA0425]) or PA1436 or PA0158 or PA3676 or PA4375

3. TI2020108
   mycinamicin v [internal] + H+ [external] -> mycinamicin v [external] + H+ [internal]
   Genes: (PA2528 and PA2527 and PA2526 and PA2525) or (oprM [PA0427] and PA2019 and PA2018) or (PA3523 and PA3522 and PA3521) or (mexD [PA4598] and mexA [PA0425]) or PA1436 or PA0158 or PA3676 or PA4375

4. TR0021423
   p1,p6-bis(5'-adenosyl)hexaphosphate [external] <-> p1,p6-bis(5'-adenosyl)hexaphosphate [internal]
   Genes: PA0234 or PA0165

5. TR0017399
   2-deoxy-scyllo-inosose [external] <-> 2-deoxy-scyllo-inosose [internal]
   Genes: oprB [PA3186] or PA2291

6. TR0016051
   2-O-Sulfo-alpha,alpha-trehalose [internal] <-> 2-O-Sulfo-alpha,alpha-trehalose [external]
   Genes: oprB [PA3186] or PA2291

7. TR1000359
   2,3-Benzopyrrole [external] + H+ [external] <-> 2,3-Benzopyrrole [internal] + H+ [internal]
   Genes: mtr [PA5434]

8. TI2004082
   mitomycin c [internal] + H+ [external] -> H+ [internal] + mitomycin c [external]
   Genes: mexD [PA4598] and mexA [PA0425]

9. TI2004089
   H+ [external] + rifampicin [internal] -> rifampicin [external] + H+ [internal]
   Genes: (oprM [PA0427] and mexA [PA0425] and mexB [PA0426]) or (mexA [PA0425] and mexB [PA0426]) or (mexD [PA4598] and mexA [PA0425]) or PA1108

10. TI2004088
   H+ [external] + norfloxacin [internal] -> H+ [internal] + norfloxacin [external]
   Genes: oprM [PA0427] and mexA [PA0425] and mexB [PA0426]

11. TI2004087
   griseofulvin [internal] + H+ [external] -> H+ [internal] + griseofulvin [external]
   Genes: mexD [PA4598] and mexA [PA0425]

12. TI2001815
   8-hydroxykaempferol [internal] + H+ [external] -> H+ [internal] + 8-hydroxykaempferol [external]
   Genes: PA2835 or PA1236 or PA3137

13. TI2004095
   fusidic acid [internal] + H+ [external] -> H+ [internal] + fusidic acid [external]
   Genes: (oprM [PA0427] and mexA [PA0425] and mexB [PA0426]) or (mexD [PA4598] and mexA [PA0425])

14. TI2004092
   actinorhodine [internal] + H+ [external] -> H+ [internal] + actinorhodine [external]
   Genes: mexD [PA4598] and mexA [PA0425]

15. TI2004091
   FR-008-III [internal] + H+ [external] -> FR-008-III [external] + H+ [internal]
   Genes: (PA2528 and PA2527 and PA2526 and PA2525) or (oprM [PA0427] and PA2019 and PA2018) or (PA3523 and PA3522 and PA3521) or (mexD [PA4598] and mexA [PA0425]) or PA1436 or PA0158 or PA3676 or PA4375

16. TI2004090
   vancomycin [internal] + H+ [external] -> vancomycin [external] + H+ [internal]
   Genes: mexD [PA4598] and mexA [PA0425]

17. TI2009783
   Catechin [internal] + H+ [external] -> H+ [internal] + Catechin [external]
   Genes: PA2835 or PA1236 or PA3137

18. TI2000536
   (z)-octadec-9-enoic acid [internal] + H+ [external] -> H+ [internal] + (z)-octadec-9-enoic acid [external]
   Genes: oprM [PA0427] and mexA [PA0425] and mexB [PA0426]

19. TI2001869
   2'-Hydroxyisoflavone [internal] + H+ [external] -> 2'-Hydroxyisoflavone [external] + H+ [internal]
   Genes: PA2835 or PA1236 or PA3137

20. TO0000073
   Urea [external] -> Urea [internal]
   Genes: PA3362

21. TR0000073
   Urea [external] <-> Urea [internal]
   Genes: glpF [PA3581]

22. TR0001850
   L-Sorbose 1-phosphate [external] <-> L-Sorbose 1-phosphate [internal]
   Genes: oprB [PA3186] or PA2291

23. TR0000522
   dTDP-4-dehydro-6-deoxy-beta-L-mannose [external] <-> dTDP-4-dehydro-6-deoxy-beta-L-mannose [internal]
   Genes: oprB [PA3186] or PA2291

24. TR0000521
   dtdp-4-dehydro-6-deoxy-alpha-d-galactose [internal] <-> dtdp-4-dehydro-6-deoxy-alpha-d-galactose [external]
   Genes: oprB [PA3186] or PA2291

25. TR0000520
   2-dehydro-3-deoxy-l-arabinonate [external] <-> 2-dehydro-3-deoxy-l-arabinonate [internal]
   Genes: oprB [PA3186] or PA2291

26. TR0000525
   UDP-N-acetylmuramoyl-L-alanyl-D-glutamate [external] <-> UDP-N-acetylmuramoyl-L-alanyl-D-glutamate [internal]
   Genes: oprB [PA3186] or PA2291

27. TO0012069
   alpha-2,8-linked polymer of sialic acid [external] -> alpha-2,8-linked polymer of sialic acid [internal]
   Genes: pelF [PA3059] and pelG [PA3058]

28. TR0012069
   alpha-2,8-linked polymer of sialic acid [external] <-> alpha-2,8-linked polymer of sialic acid [internal]
   Genes: ndvB [PA1163] or oprB [PA3186] or PA2291

29. TR0000523
   trehalose 6-phosphate [external] <-> trehalose 6-phosphate [internal]
   Genes: oprB [PA3186] or PA2291

30. TR0001855
   D-Xylitol 5-phosphate [internal] <-> D-Xylitol 5-phosphate [external]
   Genes: oprB [PA3186] or PA2291

31. TR0000509
   2-Deoxy-D-ribose 1-phosphate [external] <-> 2-Deoxy-D-ribose 1-phosphate [internal]
   Genes: oprB [PA3186] or PA2291

32. TI2001873
   homoserine lactone [internal] + H+ [external] -> homoserine lactone [external] + H+ [internal]
   Genes: PA5249

33. TR0000510
   2-Deoxy-D-ribose 5-phosphate [external] <-> 2-Deoxy-D-ribose 5-phosphate [internal]
   Genes: oprB [PA3186] or PA2291

34. TI2012523
   phospholipid cyclopropane fatty acid [internal] + H+ [external] -> H+ [internal] + phospholipid cyclopropane fatty acid [external]
   Genes: oprM [PA0427] and mexA [PA0425] and mexB [PA0426]

35. TR0001829
   d-glucose 6-sulfate [external] <-> d-glucose 6-sulfate [internal]
   Genes: oprB [PA3186] or PA2291

36. TO0012049
   aliphatic amide [external] -> aliphatic amide [internal]
   Genes: PA3362

37. TR0000501
   beta-d-glucose 1-phosphate [external] <-> beta-d-glucose 1-phosphate [internal]
   Genes: oprB [PA3186] or PA2291

38. TI2001858
   ampelopsin [internal] + H+ [external] -> ampelopsin [external] + H+ [internal]
   Genes: PA2835 or PA1236 or PA3137

39. TR0004098
   Trisoxylatoarsine [external] <-> Trisoxylatoarsine [internal]
   Genes: glpF [PA3581]

40. TI0010230
   Azomycin [internal] -> Azomycin [external]
   Genes: PA1626

41. TI2020986
   selagin [internal] + H+ [external] -> selagin [external] + H+ [internal]
   Genes: PA2835 or PA1236 or PA3137

42. TZ9900130
   H+ [internal] + mitomycin c [internal] -> H+ [internal] + mitomycin c [external]
   Genes: oprM [PA0427] and PA3523 and PA3522

43. TZ9900131
   clotrimazole [internal] + H+ [internal] -> clotrimazole [external] + H+ [internal]
   Genes: oprM [PA0427] and PA3523 and PA3522

44. TR0011218
   2-alpha-D-Glucosyl-D-glucose [internal] <-> 2-alpha-D-Glucosyl-D-glucose [external]
   Genes: oprB [PA3186] or PA2291

45. TR0012549
   d-alanyl-alanyl-poly(glycerolphosphate) [external] <-> d-alanyl-alanyl-poly(glycerolphosphate) [internal]
   Genes: oprB [PA3186] or PA2291

46. TZ9900132
   H+ [internal] + (1r,2s)-epoxypropylphosphonate [internal] -> (1r,2s)-epoxypropylphosphonate [external] + H+ [internal]
   Genes: oprM [PA0427] and PA3523 and PA3522

47. TZ9900133
   ethionamide [internal] + H+ [internal] -> ethionamide [external] + H+ [internal]
   Genes: oprM [PA0427] and PA3523 and PA3522

48. TR0011216
   cis-zeatin-o-glucoside [external] <-> cis-zeatin-o-glucoside [internal]
   Genes: oprB [PA3186] or PA2291

49. TZ9900134
   Balhimycin [internal] + H+ [internal] -> Balhimycin [external] + H+ [internal]
   Genes: oprM [PA0427] and PA3523 and PA3522

50. TZ9900135
   H+ [internal] + 1,3,6-Trihydroxy-8-methyl-9H-xanthen-9-one [internal] -> H+ [internal] + 1,3,6-Trihydroxy-8-methyl-9H-xanthen-9-one [external]
   Genes: oprM [PA0427] and PA3523 and PA3522

51. TI2004020
   Erythromycin C [internal] + H+ [external] -> Erythromycin C [external] + H+ [internal]
   Genes: (mexA [PA0425] and mexB [PA0426]) or (oprM [PA0427] and PA2019 and PA2018) or (PA3523 and PA3522 and PA3521) or (mexD [PA4598] and mexA [PA0425]) or (oprM [PA0427] and mexA [PA0425] and mexB [PA0426]) or (PA2019 and PA2018) or (PA2528 and PA2527 and PA2526 and PA2525) or PA1108 or PA1436 or PA0158 or PA3676 or PA4375

52. TR0000565
   coniferin [internal] <-> coniferin [external]
   Genes: oprB [PA3186] or PA2291

53. TR0000569
   digitonin [internal] <-> digitonin [external]
   Genes: oprB [PA3186] or PA2291

54. TZ9900120
   H+ [internal] + vancomycin [internal] -> vancomycin [external] + H+ [internal]
   Genes: oprM [PA0427] and PA3523 and PA3522

55. TZ9900121
   2-Pyrazinecarboxylic acid [internal] + H+ [internal] -> 2-Pyrazinecarboxylic acid [external] + H+ [internal]
   Genes: oprM [PA0427] and PA3523 and PA3522

56. TZ9900122
   H+ [internal] + ECO 02301 [internal] -> H+ [internal] + ECO 02301 [external]
   Genes: oprM [PA0427] and PA3523 and PA3522

57. TZ9900126
   H+ [internal] + isoniazid [internal] -> H+ [internal] + isoniazid [external]
   Genes: oprM [PA0427] and PA3523 and PA3522

58. TZ9900128
   patulin [internal] + H+ [internal] -> patulin [external] + H+ [internal]
   Genes: oprM [PA0427] and PA3523 and PA3522

59. TZ9900129
   H+ [internal] + griseophenone c [internal] -> griseophenone c [external] + H+ [internal]
   Genes: oprM [PA0427] and PA3523 and PA3522

60. TI2004039
   Erythronolide B [internal] + H+ [external] -> Erythronolide B [external] + H+ [internal]
   Genes: (PA2528 and PA2527 and PA2526 and PA2525) or (oprM [PA0427] and PA2019 and PA2018) or (PA3523 and PA3522 and PA3521) or PA1436 or PA0158 or PA3676 or PA4375

61. TI2004038
   Erythromycin E [internal] + H+ [external] -> Erythromycin E [external] + H+ [internal]
   Genes: (mexA [PA0425] and mexB [PA0426]) or (oprM [PA0427] and PA2019 and PA2018) or (PA3523 and PA3522 and PA3521) or (mexD [PA4598] and mexA [PA0425]) or (oprM [PA0427] and mexA [PA0425] and mexB [PA0426]) or (PA2019 and PA2018) or (PA2528 and PA2527 and PA2526 and PA2525) or PA1108 or PA1436 or PA0158 or PA3676 or PA4375

62. TI2004037
   Erythromycin D [internal] + H+ [external] -> Erythromycin D [external] + H+ [internal]
   Genes: (mexA [PA0425] and mexB [PA0426]) or (oprM [PA0427] and PA2019 and PA2018) or (PA3523 and PA3522 and PA3521) or (mexD [PA4598] and mexA [PA0425]) or (oprM [PA0427] and mexA [PA0425] and mexB [PA0426]) or (PA2019 and PA2018) or (PA2528 and PA2527 and PA2526 and PA2525) or PA1108 or PA1436 or PA0158 or PA3676 or PA4375

63. TR0004918
   D-glycero-beta-D-manno-Heptose 7-phosphate [internal] <-> D-glycero-beta-D-manno-Heptose 7-phosphate [external]
   Genes: oprB [PA3186] or PA2291

64. TI2004034
   3-alpha-L-Mycarosylerythronolide B [internal] + H+ [external] -> 3-alpha-L-Mycarosylerythronolide B [external] + H+ [internal]
   Genes: (mexA [PA0425] and mexB [PA0426]) or (oprM [PA0427] and PA2019 and PA2018) or (PA3523 and PA3522 and PA3521) or (mexD [PA4598] and mexA [PA0425]) or (oprM [PA0427] and mexA [PA0425] and mexB [PA0426]) or (PA2019 and PA2018) or (PA2528 and PA2527 and PA2526 and PA2525) or PA1108 or PA1436 or PA0158 or PA3676 or PA4375

65. TZ9900110
   Nojirimycin [internal] + H+ [internal] -> Nojirimycin [external] + H+ [internal]
   Genes: oprM [PA0427] and PA3523 and PA3522

66. TZ9900111
   Cefoselis [internal] + H+ [internal] -> Cefoselis [external] + H+ [internal]
   Genes: oprM [PA0427] and PA3523 and PA3522

67. TZ9900112
   tetracenomycin b3 [internal] + H+ [internal] -> tetracenomycin b3 [external] + H+ [internal]
   Genes: oprM [PA0427] and PA3523 and PA3522

68. TZ9900113
   trimethoprim [internal] + H+ [internal] -> trimethoprim [external] + H+ [internal]
   Genes: oprM [PA0427] and PA3523 and PA3522

69. TZ9900114
   H+ [internal] + 4,4'-dihydroxy-alpha-methylstilbene [internal] -> H+ [internal] + 4,4'-dihydroxy-alpha-methylstilbene [external]
   Genes: oprM [PA0427] and PA3523 and PA3522

70. TZ9900117
   actinorhodine [internal] + H+ [internal] -> H+ [internal] + actinorhodine [external]
   Genes: oprM [PA0427] and PA3523 and PA3522

71. TZ9900119
   H+ [internal] + griseophenone b [internal] -> griseophenone b [external] + H+ [internal]
   Genes: oprM [PA0427] and PA3523 and PA3522

72. TI2007991
   HBA [internal] + H+ [external] -> H+ [internal] + HBA [external]
   Genes: PA2835 or PA1236 or PA3137

73. TZ9900100
   H+ [internal] + fusidic acid [internal] -> H+ [internal] + fusidic acid [external]
   Genes: oprM [PA0427] and PA3523 and PA3522

74. TZ9900102
   H+ [internal] + rifamycin [internal] -> H+ [internal] + rifamycin [external]
   Genes: oprM [PA0427] and PA3523 and PA3522

75. TZ9900103
   H+ [internal] + concanamycin a [internal] -> H+ [internal] + concanamycin a [external]
   Genes: oprM [PA0427] and PA3523 and PA3522

76. TO0011602
   (2,1-beta-D-Fructosyl)n+1 [external] -> (2,1-beta-D-Fructosyl)n+1 [internal]
   Genes: pelF [PA3059] and pelG [PA3058]

77. TR0011602
   (2,1-beta-D-Fructosyl)n+1 [external] <-> (2,1-beta-D-Fructosyl)n+1 [internal]
   Genes: ndvB [PA1163] or oprB [PA3186] or PA2291

78. TZ9900109
   Albaflavenone [internal] + H+ [internal] -> Albaflavenone [external] + H+ [internal]
   Genes: oprM [PA0427] and PA3523 and PA3522

79. TR0012585
   4-deoxy-alpha-l-erythro-hex-4-enopyranuronoside [external] <-> 4-deoxy-alpha-l-erythro-hex-4-enopyranuronoside [internal]
   Genes: oprB [PA3186] or PA2291

80. TR0012583
   Heparan sulfate N-acetyl-alpha-D-glucosaminide [external] <-> Heparan sulfate N-acetyl-alpha-D-glucosaminide [internal]
   Genes: oprB [PA3186] or PA2291

81. TO0000919
   homocitrate [external] -> homocitrate [internal]
   Genes: PA4179 or PA4137 or oprE [PA0291] or opdH [PA0755] or PA3588 or PA3038 or opdO [PA2113] or PA1025

82. TI2017375
   Tribuloside [internal] + H+ [external] -> Tribuloside [external] + H+ [internal]
   Genes: PA2835 or PA1236 or PA3137

83. TR1000339
   5-aminopentanoic acid [external] + H+ [external] <-> 5-aminopentanoic acid [internal] + H+ [internal]
   Genes: gabP [PA0129]

84. TR0021469
   4-o-beta-d-mannopyranosyl-d-glucopyranose [internal] <-> 4-o-beta-d-mannopyranosyl-d-glucopyranose [external]
   Genes: oprB [PA3186] or PA2291

85. TR0012571
   trna containing 2'-o-methylguanosine [external] <-> trna containing 2'-o-methylguanosine [internal]
   Genes: PA0234 or PA0165

86. TR0000595
   nucleoside [external] <-> nucleoside [internal]
   Genes: PA0234 or PA0165

87. TR0021470
   alpha-maltose 1-phosphate [external] <-> alpha-maltose 1-phosphate [internal]
   Genes: oprB [PA3186] or PA2291

88. TR0000594
   gulonic acid [internal] <-> gulonic acid [external]
   Genes: oprB [PA3186] or PA2291

89. TI2008434
   syringetin [internal] + H+ [external] -> H+ [internal] + syringetin [external]
   Genes: PA2835 or PA1236 or PA3137

90. TI2007105
   Daidzein 7-O-glucoside [internal] + H+ [external] -> Daidzein 7-O-glucoside [external] + H+ [internal]
   Genes: PA2835 or PA1236 or PA3137

91. TR0021478
   UDP-N-acetyl-alpha-D-glucosamine 3'-phosphate [external] <-> UDP-N-acetyl-alpha-D-glucosamine 3'-phosphate [internal]
   Genes: oprB [PA3186] or PA2291

92. TR0012561
   polysialic acid acetylated at o-7 [external] <-> polysialic acid acetylated at o-7 [internal]
   Genes: ndvB [PA1163] or oprB [PA3186] or PA2291

93. TR0011239
   Flavanone 7-O-alpha-L-rhamnosyl-(1->2)-beta-D-glucoside [internal] <-> Flavanone 7-O-alpha-L-rhamnosyl-(1->2)-beta-D-glucoside [external]
   Genes: oprB [PA3186] or PA2291

94. TR0000588
   D-Sorbitol [external] <-> D-Sorbitol [internal]
   Genes: oprB [PA3186] or glpF [PA3581] or PA2291

95. TO0003178
   4-Carboxy-2-oxo-3-hexenedioate [external] -> 4-Carboxy-2-oxo-3-hexenedioate [internal]
   Genes: PA4179 or PA4137 or oprE [PA0291] or opdH [PA0755] or PA3588 or PA3038 or opdO [PA2113] or PA1025

96. TR0000589
   lyxo-hexulose [external] <-> lyxo-hexulose [internal]
   Genes: oprB [PA3186] or PA2291

97. TI0012801
   Diphosphatidylglycerol [internal] -> Diphosphatidylglycerol [external]
   Genes: PA0924 or PA1689

98. TR0000573
   l-idonate [internal] <-> l-idonate [external]
   Genes: oprB [PA3186] or PA2291

99. TI2004056
   Berythromycin [internal] + H+ [external] -> Berythromycin [external] + H+ [internal]
   Genes: (mexA [PA0425] and mexB [PA0426]) or (oprM [PA0427] and PA2019 and PA2018) or (PA3523 and PA3522 and PA3521) or (mexD [PA4598] and mexA [PA0425]) or (oprM [PA0427] and mexA [PA0425] and mexB [PA0426]) or (PA2019 and PA2018) or (PA2528 and PA2527 and PA2526 and PA2525) or PA1108 or PA1436 or PA0158 or PA3676 or PA4375

100. TO0001408
   Aminourea [external] -> Aminourea [internal]
   Genes: PA3362

101. TZ9900091
   H+ [internal] + 2,2-Bis(4-Hydroxyphenyl)propane [internal] -> H+ [internal] + 2,2-Bis(4-Hydroxyphenyl)propane [external]
   Genes: oprM [PA0427] and PA3523 and PA3522

102. TZ9900093
   H+ [internal] + Linezolid [internal] -> H+ [internal] + Linezolid [external]
   Genes: oprM [PA0427] and PA3523 and PA3522

103. TZ9900094
   triclosan [internal] + H+ [internal] -> H+ [internal] + triclosan [external]
   Genes: oprM [PA0427] and PA3523 and PA3522

104. TI2011191
   Glyceollin III [internal] + H+ [external] -> Glyceollin III [external] + H+ [internal]
   Genes: PA2835 or PA1236 or PA3137

105. TZ9900095
   H+ [internal] + Zwittermicin A [internal] -> Zwittermicin A [external] + H+ [internal]
   Genes: oprM [PA0427] and PA3523 and PA3522

106. TZ9900097
   antibiotic a 47934 [internal] + H+ [internal] -> H+ [internal] + antibiotic a 47934 [external]
   Genes: oprM [PA0427] and PA3523 and PA3522

107. TZ9900098
   cytomycin [internal] + H+ [internal] -> cytomycin [external] + H+ [internal]
   Genes: oprM [PA0427] and PA3523 and PA3522

108. TR0002342
   alpha-D-Xylose 1-phosphate [external] <-> alpha-D-Xylose 1-phosphate [internal]
   Genes: oprB [PA3186] or PA2291

109. TO0002741
   n-(4-guanidinobutyl)-4-hydroxycinnamide [external] -> n-(4-guanidinobutyl)-4-hydroxycinnamide [internal]
   Genes: PA3362

110. TZ9900082
   H+ [internal] + DHK [internal] -> H+ [internal] + DHK [external]
   Genes: oprM [PA0427] and PA3523 and PA3522

111. TI2002247
   20-OH-LTE4 [internal] + H+ [external] -> 20-OH-LTE4 [external] + H+ [internal]
   Genes: oprM [PA0427] and mexA [PA0425] and mexB [PA0426]

112. TZ9900084
   coumermycin a1 [internal] + H+ [internal] -> H+ [internal] + coumermycin a1 [external]
   Genes: oprM [PA0427] and PA3523 and PA3522

113. TO0021026
   l-prolinamide [external] -> l-prolinamide [internal]
   Genes: PA3362

114. TI0004468
   Ritonavir [internal] -> Ritonavir [external]
   Genes: PA5158 or PA1626

115. TO0021027
   (s)-piperazine-2-carboxamide [external] -> (s)-piperazine-2-carboxamide [internal]
   Genes: PA3362

116. TZ9900086
   cerulenin [internal] + H+ [internal] -> H+ [internal] + cerulenin [external]
   Genes: oprM [PA0427] and PA3523 and PA3522

117. TZ9900087
   H+ [internal] + griseofulvin [internal] -> H+ [internal] + griseofulvin [external]
   Genes: oprM [PA0427] and PA3523 and PA3522

118. TZ9900088
   8-Demethyltetracenomycin A2 [internal] + H+ [internal] -> 8-Demethyltetracenomycin A2 [external] + H+ [internal]
   Genes: oprM [PA0427] and PA3523 and PA3522

119. TZ9900089
   aclacinomycin a [internal] + H+ [internal] -> H+ [internal] + aclacinomycin a [external]
   Genes: oprM [PA0427] and PA3523 and PA3522

120. TO0021023
   (r)-piperazine-2-carboxamide [external] -> (r)-piperazine-2-carboxamide [internal]
   Genes: PA3362

121. TR6900007
   NADH [internal] + NADP+ [internal] + H+ [external] <-> NADPH [internal] + nadide [internal] + H+ [internal]
   Genes: pntAA [PA0195] and pntB [PA0196]

122. TI2002252
   trans-Resveratrol [internal] + H+ [external] -> trans-Resveratrol [external] + H+ [internal]
   Genes: (mexD [PA4598] and mexA [PA0425]) or PA2835 or PA1236 or PA3137

123. TR0002338
   udp-d-galacto-1,4-furanose [external] <-> udp-d-galacto-1,4-furanose [internal]
   Genes: oprB [PA3186] or PA2291

124. TO0002758
   (3s,4s)-3-hydroxytetradecane-1,3,4-tricarboxylate [external] -> (3s,4s)-3-hydroxytetradecane-1,3,4-tricarboxylate [internal]
   Genes: PA4179 or PA4137 or oprE [PA0291] or opdH [PA0755] or PA3588 or PA3038 or opdO [PA2113] or PA1025

125. TZ9900070
   8-demethyltetracenomycin c [internal] + H+ [internal] -> H+ [internal] + 8-demethyltetracenomycin c [external]
   Genes: oprM [PA0427] and PA3523 and PA3522

126. TI2011170
   bacitracin a [internal] + H+ [external] -> bacitracin a [external] + H+ [internal]
   Genes: mexD [PA4598] and mexA [PA0425]

127. TZ9900071
   o-phosphoviomycin [internal] + H+ [internal] -> H+ [internal] + o-phosphoviomycin [external]
   Genes: oprM [PA0427] and PA3523 and PA3522

128. TZ9900072
   aureothin [internal] + H+ [internal] -> aureothin [external] + H+ [internal]
   Genes: oprM [PA0427] and PA3523 and PA3522

129. TZ9900074
   (3-(Acetylhydroxyamino)propyl)phosphonic acid [internal] + H+ [internal] -> (3-(Acetylhydroxyamino)propyl)phosphonic acid [external] + H+ [internal]
   Genes: oprM [PA0427] and PA3523 and PA3522

130. TZ9900075
   H+ [internal] + Medermycin [internal] -> H+ [internal] + Medermycin [external]
   Genes: oprM [PA0427] and PA3523 and PA3522

131. TR1900014
   trans-Butenedioic acid [external] + 2 H+ [external] <-> trans-Butenedioic acid [internal] + 2 H+ [internal]
   Genes: dctA [PA1183] or PA0119

132. TR1900031
   trans-Butenedioic acid [external] + 4 H+ [external] <-> trans-Butenedioic acid [internal] + 4 H+ [internal]
   Genes: dctA [PA1183] or PA0119

133. TR1000106
   trans-Butenedioic acid [external] + H+ [external] <-> trans-Butenedioic acid [internal] + H+ [internal]
   Genes: dctA [PA1183] or PA0119

134. TR1900013
   enol-oxaloacetic acid [external] + 2 H+ [external] <-> enol-oxaloacetic acid [internal] + 2 H+ [internal]
   Genes: dctA [PA1183] or PA0119

135. TR1900051
   enol-oxaloacetic acid [external] + 4 H+ [external] <-> enol-oxaloacetic acid [internal] + 4 H+ [internal]
   Genes: dctA [PA1183] or PA0119

136. TR1900016
   succinate [external] + 2 H+ [external] <-> 2 H+ [internal] + succinate [internal]
   Genes: dctA [PA1183] or PA0119

137. TR1900056
   succinate [external] + 4 H+ [external] <-> 4 H+ [internal] + succinate [internal]
   Genes: dctA [PA1183] or PA0119

138. TR1900015
   L-2-Hydroxybutanedioic acid [external] + 2 H+ [external] <-> 2 H+ [internal] + L-2-Hydroxybutanedioic acid [internal]
   Genes: dctA [PA1183] or PA0119

139. TR1900064
   L-2-Hydroxybutanedioic acid [external] + 4 H+ [external] <-> 4 H+ [internal] + L-2-Hydroxybutanedioic acid [internal]
   Genes: dctA [PA1183] or PA0119

140. TR1900018
   D-Malic acid [external] + 2 H+ [external] <-> 2 H+ [internal] + D-Malic acid [internal]
   Genes: dctA [PA1183] or PA0119

141. TR1900075
   D-Malic acid [external] + 4 H+ [external] <-> 4 H+ [internal] + D-Malic acid [internal]
   Genes: dctA [PA1183] or PA0119

142. TR0003652
   digalactosylceramide [external] <-> digalactosylceramide [internal]
   Genes: oprB [PA3186] or PA2291

143. TR1900019
   2 H+ [external] + Maleate [external] <-> 2 H+ [internal] + Maleate [internal]
   Genes: dctA [PA1183] or PA0119

144. TR1900042
   4 H+ [external] + Maleate [external] <-> 4 H+ [internal] + Maleate [internal]
   Genes: dctA [PA1183] or PA0119

145. TO0011675
   glycan [external] -> glycan [internal]
   Genes: pelF [PA3059] and pelG [PA3058]

146. TR0011675
   glycan [external] <-> glycan [internal]
   Genes: ndvB [PA1163] or oprB [PA3186] or PA2291

147. TI2003554
   12-Hydroperoxyicosatetraenoate [internal] + H+ [external] -> 12-Hydroperoxyicosatetraenoate [external] + H+ [internal]
   Genes: oprM [PA0427] and mexA [PA0425] and mexB [PA0426]

148. TI2003555
   (5Z,8Z,11Z,13E)-(15S)-15-Hydroperoxyicosa-5,8,11,13-tetraenoic acid [internal] + H+ [external] -> H+ [internal] + (5Z,8Z,11Z,13E)-(15S)-15-Hydroperoxyicosa-5,8,11,13-tetraenoic acid [external]
   Genes: oprM [PA0427] and mexA [PA0425] and mexB [PA0426]

149. TZ4900040
   Phosphoenolpyruvic acid [internal] + 2-Deoxy-D-glucose [external] -> 2-Oxopropanoic acid [internal] + 2-deoxy-d-glucose 6-phosphate [internal]
   Genes: PA3761 and PA4466 and fruI [PA3562]

150. TZ4900042
   Phosphoenolpyruvic acid [internal] + beta-d-mannose [external] -> 2-Oxopropanoic acid [internal] + D-Mannose 6-phosphate [internal]
   Genes: PA3761 and PA4466 and fruI [PA3562]

151. TR0000235
   D-Mannose 6-phosphate [external] <-> D-Mannose 6-phosphate [internal]
   Genes: oprB [PA3186] or PA2291

152. TZ4900041
   Phosphoenolpyruvic acid [internal] + Carubinose [external] -> 2-Oxopropanoic acid [internal] + D-Mannose 6-phosphate [internal]
   Genes: PA3761 and PA4466 and fruI [PA3562]

153. TZ9900060
   bambermycin [internal] + H+ [internal] -> bambermycin [external] + H+ [internal]
   Genes: oprM [PA0427] and PA3523 and PA3522

154. TR0012599
   alpha-N-Acetylneuraminyl-2,3-beta-D-galactosyl-1,4-beta-D-glucosylceramide [external] <-> alpha-N-Acetylneuraminyl-2,3-beta-D-galactosyl-1,4-beta-D-glucosylceramide [internal]
   Genes: oprB [PA3186] or PA2291

155. TZ9900061
   Bisphenol AF [internal] + H+ [internal] -> H+ [internal] + Bisphenol AF [external]
   Genes: oprM [PA0427] and PA3523 and PA3522

156. TZ9900062
   Sirolimus [internal] + H+ [internal] -> Sirolimus [external] + H+ [internal]
   Genes: oprM [PA0427] and PA3523 and PA3522

157. TZ9900063
   4,4'-Dihydroxy-2,2-diphenylbutane [internal] + H+ [internal] -> 4,4'-Dihydroxy-2,2-diphenylbutane [external] + H+ [internal]
   Genes: oprM [PA0427] and PA3523 and PA3522

158. TI2019901
   aclacinomycin a [internal] + H+ [external] -> H+ [internal] + aclacinomycin a [external]
   Genes: mexD [PA4598] and mexA [PA0425]

159. TZ9900064
   teicoplanin [internal] + H+ [internal] -> teicoplanin [external] + H+ [internal]
   Genes: oprM [PA0427] and PA3523 and PA3522

160. TZ9900065
   Dehydrogriseofulvin [internal] + H+ [internal] -> Dehydrogriseofulvin [external] + H+ [internal]
   Genes: oprM [PA0427] and PA3523 and PA3522

161. TZ9900067
   H+ [internal] + rifampicin [internal] -> rifampicin [external] + H+ [internal]
   Genes: oprM [PA0427] and PA3523 and PA3522

162. TZ9900069
   chlorobiphenyl-vancomycin [internal] + H+ [internal] -> H+ [internal] + chlorobiphenyl-vancomycin [external]
   Genes: oprM [PA0427] and PA3523 and PA3522

163. TI2015541
   PtdGro [internal] + H+ [external] -> H+ [internal] + PtdGro [external]
   Genes: oprM [PA0427] and mexA [PA0425] and mexB [PA0426]

164. TI2015536
   PtdGro [internal] + H+ [external] -> H+ [internal] + PtdGro [external]
   Genes: oprM [PA0427] and mexA [PA0425] and mexB [PA0426]

165. TO0011685
   Mannoglycan [external] -> Mannoglycan [internal]
   Genes: pelF [PA3059] and pelG [PA3058]

166. TR0011685
   Mannoglycan [external] <-> Mannoglycan [internal]
   Genes: ndvB [PA1163] or oprB [PA3186] or PA2291

167. TO0011683
   beta-1,4-Poly-N-acetyl-D-glucosamine [external] -> beta-1,4-Poly-N-acetyl-D-glucosamine [internal]
   Genes: pelF [PA3059] and pelG [PA3058]

168. TR0011683
   beta-1,4-Poly-N-acetyl-D-glucosamine [external] <-> beta-1,4-Poly-N-acetyl-D-glucosamine [internal]
   Genes: ndvB [PA1163] or oprB [PA3186] or PA2291

169. TI2003566
   5'-acetylphosphoadenosine [internal] + H+ [external] -> H+ [internal] + 5'-acetylphosphoadenosine [external]
   Genes: oprM [PA0427] and mexA [PA0425] and mexB [PA0426]

170. TR0012592
   alpha-N-Acetylneuraminyl-2,3-beta-D-galactosyl-R [external] <-> alpha-N-Acetylneuraminyl-2,3-beta-D-galactosyl-R [internal]
   Genes: oprB [PA3186] or PA2291

171. TR0003648
   4-(4-Deoxy-alpha-D-gluc-4-enuronosyl)-D-galacturonate [internal] <-> 4-(4-Deoxy-alpha-D-gluc-4-enuronosyl)-D-galacturonate [external]
   Genes: oprB [PA3186] or PA2291

172. TI2003560
   Propionyl-adenosine monophosphate [internal] + H+ [external] -> Propionyl-adenosine monophosphate [external] + H+ [internal]
   Genes: oprM [PA0427] and mexA [PA0425] and mexB [PA0426]

173. TR0002319
   cmp-n-glycoloylneuraminate [external] <-> cmp-n-glycoloylneuraminate [internal]
   Genes: oprB [PA3186] or PA2291

174. TZ9900050
   Rifamycin B [internal] + H+ [internal] -> Rifamycin B [external] + H+ [internal]
   Genes: oprM [PA0427] and PA3523 and PA3522

175. TZ9900051
   H+ [internal] + 2-((3-methoxy-5-(1h-pyrrol-2-yl)-2h-pyrrol-2-ylidene)methyl)-5-undecyl-1h-pyrrole [internal] -> H+ [internal] + 2-((3-methoxy-5-(1h-pyrrol-2-yl)-2h-pyrrol-2-ylidene)methyl)-5-undecyl-1h-pyrrole [external]
   Genes: oprM [PA0427] and PA3523 and PA3522

176. TZ9900052
   H+ [internal] + Hygromycin A [internal] -> H+ [internal] + Hygromycin A [external]
   Genes: oprM [PA0427] and PA3523 and PA3522

177. TZ9900055
   2-acetamidofluorene [internal] + H+ [internal] -> 2-acetamidofluorene [external] + H+ [internal]
   Genes: oprM [PA0427] and PA3523 and PA3522

178. TZ9900056
   Borrelidin [internal] + H+ [internal] -> Borrelidin [external] + H+ [internal]
   Genes: oprM [PA0427] and PA3523 and PA3522

179. TZ9900057
   H+ [internal] + mupirocin [internal] -> H+ [internal] + mupirocin [external]
   Genes: oprM [PA0427] and PA3523 and PA3522

180. TZ9900059
   Thiolactomycin [internal] + H+ [internal] -> Thiolactomycin [external] + H+ [internal]
   Genes: oprM [PA0427] and PA3523 and PA3522

181. TR0001056
   D-Apiose [internal] <-> D-Apiose [external]
   Genes: oprB [PA3186] or PA2291

182. TR0001055
   D-Allose [external] <-> D-Allose [internal]
   Genes: oprB [PA3186] or PA2291

183. TR0002387
   2-Dehydro-3-deoxy-L-fuconate [external] <-> 2-Dehydro-3-deoxy-L-fuconate [internal]
   Genes: oprB [PA3186] or PA2291

184. TI2002289
   cis-3,4-leucopelargonidin [internal] + H+ [external] -> cis-3,4-leucopelargonidin [external] + H+ [internal]
   Genes: PA2835 or PA1236 or PA3137

185. TO0002707
   4-Oxalmesaconic acid [external] -> 4-Oxalmesaconic acid [internal]
   Genes: PA4179 or PA4137 or oprE [PA0291] or opdH [PA0755] or PA3588 or PA3038 or opdO [PA2113] or PA1025

186. TZ9900040
   amoxicillin [internal] + H+ [internal] -> amoxicillin [external] + H+ [internal]
   Genes: oprM [PA0427] and PA3523 and PA3522

187. TZ9900041
   novobiocin [internal] + H+ [internal] -> novobiocin [external] + H+ [internal]
   Genes: oprM [PA0427] and PA3523 and PA3522

188. TI2006647
   hesperetin 7-o-rutinoside [internal] + H+ [external] -> hesperetin 7-o-rutinoside [external] + H+ [internal]
   Genes: PA2835 or PA1236 or PA3137

189. TR0006647
   hesperetin 7-o-rutinoside [internal] <-> hesperetin 7-o-rutinoside [external]
   Genes: oprB [PA3186] or PA2291

190. TR0002371
   D-Tagatose 1,6-bisphosphate [internal] <-> D-Tagatose 1,6-bisphosphate [external]
   Genes: oprB [PA3186] or PA2291

191. TZ9900046
   H+ [internal] + Neocarzinostatin chromophore [internal] -> Neocarzinostatin chromophore [external] + H+ [internal]
   Genes: oprM [PA0427] and PA3523 and PA3522

192. TZ9900047
   H+ [internal] + Ciprofloxacin [internal] -> H+ [internal] + Ciprofloxacin [external]
   Genes: oprM [PA0427] and PA3523 and PA3522

193. TZ9900049
   H+ [internal] + Clorobiocin [internal] -> Clorobiocin [external] + H+ [internal]
   Genes: oprM [PA0427] and PA3523 and PA3522

194. TI2006654
   7,4'-Dihydroxyflavanone [internal] + H+ [external] -> H+ [internal] + 7,4'-Dihydroxyflavanone [external]
   Genes: PA2835 or PA1236 or PA3137

195. TR0001031
   Sorbose [external] <-> Sorbose [internal]
   Genes: oprB [PA3186] or PA2291

196. TI2006619
   (-)-epicatechin [internal] + H+ [external] -> H+ [internal] + (-)-epicatechin [external]
   Genes: PA2835 or PA1236 or PA3137

197. TR0001030
   Salicoside [external] <-> Salicoside [internal]
   Genes: oprB [PA3186] or PA2291

198. TZ9900038
   H+ [internal] + 1,2-Bis(4-hydroxyphenyl)-2-propanol [internal] -> H+ [internal] + 1,2-Bis(4-hydroxyphenyl)-2-propanol [external]
   Genes: oprM [PA0427] and PA3523 and PA3522

199. TZ9900039
   H+ [internal] + Everninomycin [internal] -> H+ [internal] + Everninomycin [external]
   Genes: oprM [PA0427] and PA3523 and PA3522

200. TI2006620
   ent-epicatechin [internal] + H+ [external] -> ent-epicatechin [external] + H+ [internal]
   Genes: PA2835 or PA1236 or PA3137

201. TI2006623
   Epigallocatechin 3-gallate [internal] + H+ [external] -> H+ [internal] + Epigallocatechin 3-gallate [external]
   Genes: PA2835 or PA1236 or PA3137

202. TR0003696
   hydroquinone-o-beta-d-glucopyranoside [internal] <-> hydroquinone-o-beta-d-glucopyranoside [external]
   Genes: oprB [PA3186] or PA2291

203. TR0003697
   Arbutin 6-phosphate [internal] <-> Arbutin 6-phosphate [external]
   Genes: oprB [PA3186] or PA2291

204. TO0019590
   Feruloylagmatine [external] -> Feruloylagmatine [internal]
   Genes: PA3362

205. TI0004486
   nifedipine [internal] -> nifedipine [external]
   Genes: PA5158 or PA1626

206. TI2019943
   jadomycin b aglycon [internal] + H+ [external] -> jadomycin b aglycon [external] + H+ [internal]
   Genes: mexD [PA4598] and mexA [PA0425]

207. TI2019942
   2,3-dehydro-uwm6 [internal] + H+ [external] -> 2,3-dehydro-uwm6 [external] + H+ [internal]
   Genes: mexD [PA4598] and mexA [PA0425]

208. TI2019941
   UWM6 [internal] + H+ [external] -> H+ [internal] + UWM6 [external]
   Genes: mexD [PA4598] and mexA [PA0425]

209. TI2006629
   solavetivone [internal] + H+ [external] -> H+ [internal] + solavetivone [external]
   Genes: (mexD [PA4598] and mexA [PA0425]) or PA2835 or PA1236 or PA3137

210. TI0015127
   r-thmf [internal] -> r-thmf [external]
   Genes: PA1625 or PA1007

211. TR1900072
   3-Methyl-cis,cis-hexadienedioate [external] + 4 H+ [external] <-> 3-Methyl-cis,cis-hexadienedioate [internal] + 4 H+ [internal]
   Genes: dctA [PA1183] or PA0119

212. TR1900071
   2-(5'-Methylthio)pentylmalic acid [external] + 4 H+ [external] <-> 4 H+ [internal] + 2-(5'-Methylthio)pentylmalic acid [internal]
   Genes: dctA [PA1183] or PA0119

213. TR1900074
   dodecanedioic acid [external] + 4 H+ [external] <-> dodecanedioic acid [internal] + 4 H+ [internal]
   Genes: dctA [PA1183] or PA0119

214. TI2001788
   10-Hydroxydecanoate [internal] + H+ [external] -> 10-Hydroxydecanoate [external] + H+ [internal]
   Genes: oprM [PA0427] and mexA [PA0425] and mexB [PA0426]

215. TZ5900023
   Adenosine 5'-triphosphate [internal] + CoA-SH [internal] + 10-Hydroxydecanoate [external] -> diphosphate [internal] + 5'-AMP [internal] + (S)-Hydroxydecanoyl-CoA [internal]
   Genes: PA2557 or atuH [PA2893] or fadD2 [PA3300] or fadD1 [PA3299]

216. TR1900070
   ethanedioic acid [external] + 4 H+ [external] <-> 4 H+ [internal] + ethanedioic acid [internal]
   Genes: dctA [PA1183] or PA0119

217. TR1900076
   octadec-9-ene-1,18-dioic-acid [external] + 4 H+ [external] <-> 4 H+ [internal] + octadec-9-ene-1,18-dioic-acid [internal]
   Genes: dctA [PA1183] or PA0119

218. TI2007094
   Coumestrol [internal] + H+ [external] -> H+ [internal] + Coumestrol [external]
   Genes: PA2835 or PA1236 or PA3137

219. TI2007097
   daidzein [internal] + H+ [external] -> H+ [internal] + daidzein [external]
   Genes: PA2835 or PA1236 or PA3137

220. TO1002555
   (6S)-H4PteGlu3 [external] + H+ [external] -> (6S)-H4PteGlu3 [internal] + H+ [internal]
   Genes: PA1419

221. TI2004827
   Diaphenylsulfone [internal] + H+ [external] -> Diaphenylsulfone [external] + H+ [internal]
   Genes: (PA5159 and PA5160) or (mexF [PA2494] and mexE [PA2493]) or (PA4974 and mexA [PA0425] and mexB [PA0426]) or (PA4374 and PA4375) or PA4136 or PA3718 or PA2835 or PA1236 or PA3137

222. TI2004826
   ethionamide [internal] + H+ [external] -> ethionamide [external] + H+ [internal]
   Genes: mexD [PA4598] and mexA [PA0425]

223. TR1900063
   4-Oxo-4H-pyran-2,6-dicarboxylic acid [external] + 4 H+ [external] <-> 4-Oxo-4H-pyran-2,6-dicarboxylic acid [internal] + 4 H+ [internal]
   Genes: dctA [PA1183] or PA0119

224. TR1900062
   2-Hydroxy-6-ketononatrienedioate [external] + 4 H+ [external] <-> 2-Hydroxy-6-ketononatrienedioate [internal] + 4 H+ [internal]
   Genes: dctA [PA1183] or PA0119

225. TI2004821
   Levofloxacin [internal] + H+ [external] -> H+ [internal] + Levofloxacin [external]
   Genes: (PA2527 and PA2526) or mexF [PA2494] or mexD [PA4598] or mexB [PA0426] or PA2018 or PA3522

226. TO0000142
   3-oxobutanoic acid [external] -> 3-oxobutanoic acid [internal]
   Genes: PA2002

227. TR1900065
   3-(6'-methylthio)hexylmalate [external] + 4 H+ [external] <-> 4 H+ [internal] + 3-(6'-methylthio)hexylmalate [internal]
   Genes: dctA [PA1183] or PA0119

228. TO3000304
   Water [internal] + Adenosine 5'-triphosphate [internal] + beta-D-Glucose [external] -> adenosine 5'-diphosphate [internal] + Phosphoric acid [internal] + beta-D-Glucose [internal]
   Genes: PA3188 and PA3187 and PA3190 and PA3189

229. TI2000008
   adenosine 5'-diphosphate [internal] + H+ [external] -> H+ [internal] + adenosine 5'-diphosphate [external]
   Genes: PA1361 or PA1108